Cysteine and methionine metabolism in Lawsonella clevelandensis
Subsystem of 1528099.0 (lanl/friendlyNets), a genome-scale metabolic model of Lawsonella clevelandensis. It holds 12 reactions and 9 genes.
The model file names no subsystems; reactions are grouped by the subsystem or pathway that their identifiers have in BiGG, VMH, KEGG or MetaCyc, so a group may be only a fragment of its pathway.

- Acetyl-CoA + L-Serine => CoA + O-Acetyl-L-serine in the cytosol. acetyl-CoA:L-serine O-acetyltransferase (EC 2.3.1.30), encoded by VHO00015.1.
- H2S + O-Acetyl-L-serine => Acetate + L-Cysteine in the cytosol. O3-acetyl-L-serine:hydrogen-sulfide 2-amino-2-carboxyethyltransferase (EC 2.5.1.47, 2.5.1.65), encoded by VHO00016.1.
- L-Cysteine + O-Succinyl-L-homoserine <=> (2R)-2-azaniumyl-4-{[(2R)-2-azaniumyl-2-carboxylatoethyl]sulfanyl}butanoate + Succinate + H+ in the cytosol. O-Succinyl-L-homoserine succinate-lyase (adding cysteine) (EC 2.5.1.48, 4.2.99.9), encoded by VHO01218.1 or VHO01216.1.
- O-Succinyl-L-homoserine + H2S => Succinate + Homocysteine in the cytosol. O4-succinyl-L-homoserine:hydrogen sulfide S-(3-amino-3-carboxypropyl)transferase (EC 2.5.1.-, 2.5.1.48), encoded by VHO01218.1 or VHO01216.1.
- Homocysteine + 5-Methyltetrahydropteroyltri-L-glutamate <=> L-Methionine + Tetrahydropteroyltri-L-glutamate in the cytosol. 5-Methyltetrahydropteroyltri-L-glutamate:L-homocysteine S-methyltransferase (EC 2.1.1.14), encoded by VHN99936.1.
- H2O + ATP + L-Methionine => Phosphate + PPi + S-Adenosyl-L-methionine + H+ in the cytosol. ATP:L-methionine S-adenosyltransferase (EC 2.5.1.6), encoded by VHN99540.1.
- S-Adenosyl-L-methionine => S-Adenosyl-homocysteine + H+ in the cytosol. S-adenosyl-L-methionine:premithramycin-A3' C-methyltransferase (EC 2.1.1.-), no gene assigned.
- H2O + S-Adenosyl-homocysteine <=> Homocysteine + Adenosine in the cytosol. S-Adenosyl-L-homocysteine hydrolase (EC 3.3.1.1), encoded by VHO01300.1.
- Homocysteine + 5-Methyltetrahydrofolate <=> L-Methionine + Tetrahydrofolate in the cytosol. 5-Methyltetrahydrofolate:L-homocysteine S-methyltransferase (EC 2.1.1.13), encoded by VHN99450.1.
- Acetyl-CoA + L-Homoserine => CoA + O-Acetyl-L-homoserine in the cytosol. Acetyl-CoA:L-homoserine O-acetyltransferase (EC 2.3.1.31), encoded by VHO01214.1.
- O-Acetyl-L-homoserine + H2S2O3 + trdrd => Acetate + H+ + Sulfite + Homocysteine + trdox in the cytosol. O-acetyl-L-homoserine acetate-lyase (L-homocysteine forming), encoded by VHO01218.1 or VHO01216.1.
- H2S + O-Acetyl-L-homoserine => Acetate + Homocysteine in the cytosol. O-acetyl-L-homoserine:hydrogen sulfide S-(3-amino-3-carboxypropyl)transferase (EC 2.5.1.49, 4.2.99.10), encoded by VHO01218.1 or VHO01216.1.